Gut microbiome atlas model msp_0493: Purine metabolism
Organism: [Eubacterium] sp. CAG:603 & sp.  2789STDY5608818 (metagenomic species pangenome msp_0493)
63 reactions.
The model file names no subsystems; reactions are grouped by the subsystem or pathway that their identifiers have in BiGG, VMH, KEGG or MetaCyc, so a group may be only a fragment of its pathway.

1. ATP phosphohydrolase (protein-secreting) (rxn00062), EC 3.6.1.3, 3.6.1.5, 3.6.1.8, 3.6.1.15, 3.6.3.1, 3.6.3.2, 3.6.3.3, 3.6.3.4, 3.6.3.5, 3.6.3.6, 3.6.3.7, 3.6.3.8, 3.6.3.9, 3.6.3.10, 3.6.3.11, 3.6.3.12, 3.6.3.14, 3.6.3.15, 3.6.3.16, 3.6.3.17, 3.6.3.18, 3.6.3.19, 3.6.3.20, 3.6.3.21, 3.6.3.22, 3.6.3.23, 3.6.3.24, 3.6.3.25, 3.6.3.26, 3.6.3.27, 3.6.3.28, 3.6.3.29, 3.6.3.30, 3.6.3.31, 3.6.3.32, 3.6.3.33, 3.6.3.34, 3.6.3.35, 3.6.3.36, 3.6.3.37, 3.6.3.38, 3.6.3.39, 3.6.3.40, 3.6.3.41, 3.6.3.42, 3.6.3.43, 3.6.3.44, 3.6.3.46, 3.6.3.47, 3.6.3.48, 3.6.3.49, 3.6.3.50, 3.6.3.51, 3.6.3.52, 3.6.3.53, 3.6.4.1, 3.6.4.2, 3.6.4.3, 3.6.4.4, 3.6.4.5, 3.6.4.6, 3.6.4.7, 3.6.4.8, 3.6.4.9, 3.6.4.10, 3.6.4.11, 3.6.1.-
   H2O + ATP → ADP + Phosphate + H+  (cytosol)

2. ATP pyrophosphate-lyase (cyclizing) (rxn00065), EC 4.6.1.1
   ATP → PPi + cAMP  (cytosol)

3. Adenosine 3',5'-phosphate 5'-nucleotidohydrolase (rxn00140), EC 3.1.4.17
   H2O + cAMP → AMP  (cytosol)

4. ATP:AMP phosphotransferase (rxn00097), EC 2.7.4.3
   ATP + AMP ⇌ 2 ADP  (cytosol)

5. ATP:carbamate phosphotransferase (rxn00114), EC 2.7.2.2
   ATP + CO2 + NH3 ⇌ ADP + H+ + Carbamoylphosphate  (cytosol)

6. AMP phosphoribohydrolase (rxn00131), EC 3.2.2.4
   H2O + AMP ⇌ ribose-5-phosphate + Adenine  (cytosol)

7. AMP:pyrophosphate phosphoribosyltransferase (rxn00139), EC 2.4.2.7, 2.4.2.8
   PRPP + Adenine → PPi + AMP  (cytosol)

8. Adenosine:orthophosphate ribosyltransferase (rxn01138), EC 2.4.2.1
   Phosphate + H+ + Adenosine ⇌ Adenine + Ribose 1-phosphate  (cytosol)

9. Deoxyadenosine:orthophosphate ribosyltransferase (rxn01859), EC 2.4.2.1, 2.4.2.4
   Phosphate + H+ + Deoxyadenosine ⇌ Adenine + deoxyribose-1-phosphate  (cytosol)

10. Deoxyguanosine:orthophosphate ribosyltransferase (rxn01446), EC 2.4.2.1, 2.4.2.4
   Phosphate + H+ + Deoxyguanosine ⇌ Guanine + deoxyribose-1-phosphate  (cytosol)

11. GMP:pyrophosphate phosphoribosyltransferase (rxn00915), EC 2.4.2.7, 2.4.2.8, 2.4.2.22
   PRPP + Guanine → PPi + GMP  (cytosol)

12. ATP:(d)GMP phosphotransferase (rxn00239), EC 2.7.4.8
   ATP + GMP ⇌ ADP + GDP  (cytosol)

13. Guanosine 5'-monophosphate phosphohydrolase (rxn00913), EC 3.1.3.5, 3.1.3.5
   H2O + GMP → Phosphate + H+ + Guanosine  (cytosol)

14. guanosine:orthophosphate ribosyltransferase (rxn01548), EC 2.4.2.1, 2.4.2.15
   Phosphate + H+ + Guanosine ⇌ Guanine + Ribose 1-phosphate  (cytosol)

15. inosine:orthophosphate ribosyltransferase (rxn01358), EC 2.4.2.1, 2.4.2.15
   Phosphate + H+ + Inosine ⇌ HYXN + Ribose 1-phosphate  (cytosol)

16. IMP:pyrophosphate phosphoribosyltransferase (rxn00836), EC 2.4.2.8
   PRPP + HYXN → PPi + IMP  (cytosol)

17. Inosine 5'-monophosphate phosphohydrolase (rxn00831), EC 3.1.3.5, 3.1.3.5
   H2O + IMP → Phosphate + H+ + Inosine  (cytosol)

18. IMP 1,2-hydrolase (decyclizing) (rxn00832), EC 3.5.4.10
   H2O + IMP ⇌ FAICAR  (cytosol)

19. IMP:NAD+ oxidoreductase (rxn00834), EC 1.1.1.205
   H2O + NAD + IMP ⇌ NADH + H+ + XMP  (cytosol)

20. Xanthosine-5'-phosphate:ammonia ligase (AMP-forming) (rxn00916), EC 6.3.4.1, 6.3.5.2
   ATP + NH3 + XMP ⇌ PPi + AMP + H+ + GMP  (cytosol)

21. Xanthosine-5'-phosphate:L-glutamine amido-ligase (AMP-forming) (rxn00917), EC 6.3.5.2
   H2O + ATP + L-Glutamine + XMP → PPi + AMP + L-Glutamate + H+ + GMP  (cytosol)

22. Xanthosine 5'-phosphate phosphohydrolase (rxn01961), EC 3.1.3.5, 3.1.3.5
   H2O + XMP → Phosphate + H+ + Xanthosine  (cytosol)

23. Xanthosine:orthophosphate ribosyltransferase (rxn01649), EC 2.4.2.1
   Phosphate + H+ + Xanthosine ⇌ XAN + Ribose 1-phosphate  (cytosol)

24. XMP:pyrophosphate phosphoribosyltransferase (rxn01544), EC 2.4.2.22, 2.4.2.8
   PRPP + XAN → PPi + XMP  (cytosol)

25. IMP:L-aspartate ligase (GDP-forming) (rxn00838), EC 6.3.4.4
   GTP + L-Aspartate + IMP ⇌ Phosphate + GDP + 2 H+ + Adenylosuccinate  (cytosol)

26. N6-(1,2-Dicarboxyethyl)AMP AMP-lyase (rxn00800), EC 4.3.2.2
   Adenylosuccinate ⇌ AMP + Fumarate  (cytosol)

27. 1-(5'-Phosphoribosyl)-5-amino-4-(N-succinocarboxamide)-imidazole (rxn03136), EC 4.3.2.2
   SAICAR ⇌ Fumarate + AICAR  (cytosol)

28. 10-Formyltetrahydrofolate:5'-phosphoribosyl-5-amino-4- (rxn03137), EC 2.1.2.3
   10-Formyltetrahydrofolate + AICAR → Tetrahydrofolate + FAICAR  (cytosol)

29. Deoxyinosine:orthophosphate ribosyltransferase (rxn01985), EC 2.4.2.1, 2.4.2.4
   Phosphate + H+ + Deoxyinosine ⇌ HYXN + deoxyribose-1-phosphate  (cytosol)

30. Adenosine 5'-monophosphate phosphohydrolase (rxn00132), EC 3.1.3.5, 3.1.3.5
   H2O + AMP → Phosphate + H+ + Adenosine  (cytosol)

31. P1,P4-Bis(5'-adenosyl) tetraphosphate nucleotidohydrolase (rxn00133), EC 3.6.1.17
   H2O + AppppA → ATP + AMP  (cytosol)

32. Guanosine 5'-triphosphate pyrophosphohydrolase (rxn00301), EC 3.6.1.8, 3.6.1.19
   H2O + GTP → PPi + GMP  (cytosol)

33. ATP:GTP 3'-pyrophosphotransferase (rxn00303), EC 2.7.6.5
   ATP + GTP → AMP + Guanosine 5'-triphosphate,3'-diphosphate  (cytosol)

34. Guanosine 3'-diphosphate 5'-triphosphate 5'-phosphohydrolase (rxn02449), EC 3.6.1.11, 3.6.1.40
   H2O + Guanosine 5'-triphosphate,3'-diphosphate → Phosphate + H+ + Guanosine 3',5'-bis(diphosphate)  (cytosol)

35. GTP:pyruvate O2-phosphotransferase (rxn00304), EC 2.7.1.40
   GDP + Phosphoenolpyruvate → Pyruvate + GTP  (cytosol)

36. GTP pyrophosphate-lyase (cyclizing) (rxn00307), EC 4.6.1.1, 4.6.1.2
   GTP → PPi + cGMP  (cytosol)

37. Guanosine 3',5'-cyclic phosphate 5'-nucleotidohydrolase (rxn00920), EC 3.1.4.17, 3.1.4.35
   H2O + cGMP → GMP  (cytosol)

38. ATP:adenylylsulfate 3'-phosphotransferase (rxn00361), EC 2.7.1.25
   ATP + APS → ADP + 3-phosphoadenylylsulfate  (cytosol)

39. Inosine 5'-triphosphate pyrophosphohydrolase (rxn00514), EC 3.6.1.8, 3.6.1.19
   H2O + ITP → PPi + IMP  (cytosol)

40. ADPribose ribophosphohydrolase (rxn00775), EC 3.6.1.13
   H2O + ADPribose → AMP + ribose-5-phosphate  (cytosol)

41. 5-Phosphoribosylamine:pyrophosphate phosphoribosyltransferase (rxn00790), EC 2.4.2.14
   H2O + L-Glutamine + PRPP → PPi + L-Glutamate + 5-Phosphoribosylamine  (cytosol)

42. 5-Phospho-D-ribosylamine:glycine ligase (ADP-forming) (rxn02895), EC 6.3.4.13
   ATP + Glycine + 5-Phosphoribosylamine → ADP + Phosphate + H+ + GAR  (cytosol)

43. 10-Formyltetrahydrofolate:5'-phosphoribosylglycinamide (rxn03004), EC 2.1.2.2
   10-Formyltetrahydrofolate + GAR → H+ + Tetrahydrofolate + N-Formyl-GAR  (cytosol)

44. 5'-Phosphoribosylformylglycinamide:L-glutamine amido-ligase (rxn03084), EC 6.3.5.3
   H2O + ATP + L-Glutamine + N-Formyl-GAR → ADP + Phosphate + L-Glutamate + H+ + 5'-Phosphoribosylformylglycinamidine  (cytosol)

45. 2-(Formamido)-N1-(5-phosphoribosyl)acetamidine cyclo-ligase (rxn02937), EC 6.3.3.1
   ATP + 5'-Phosphoribosylformylglycinamidine ⇌ ADP + Phosphate + H+ + AIR  (cytosol)

46. P1,P4-Bis(5'-nucleosyl)-tetraphosphate nucleotidohydrolase (rxn00918), EC 3.6.1.17
   H2O + GppppG → GTP + GMP  (cytosol)

47. P1,P4-Bis(5'-nucleosyl)-tetraphosphate nucleotidohydrolase (rxn02020), EC 3.6.1.17
   H2O + XppppX → XMP + XTP  (cytosol)

48. XTP pyrophosphohydrolase (rxn01962), EC 3.6.1.19
   H2O + XTP → PPi + XMP  (cytosol)

49. 2'-Deoxyinosine-5'-triphosphate pyrophosphohydrolase (rxn02518), EC 3.6.1.19
   H2O + dITP → PPi + dIMP  (cytosol)

50. 2',3'-Cyclic AMP 3'-nucleotidohydrolase (rxn02521), EC 3.1.4.16
   H2O + 2',3'-Cyclic AMP → 3'-AMP  (cytosol)

51. 3'-Adenosine monophosphate phosphohydrolase (rxn01139), EC 3.1.3.6
   H2O + 3'-AMP → Phosphate + H+ + Adenosine  (cytosol)

52. 1-(5'-Phosphoribosyl)-5-amino-4-imidazolecarboxamide:pyrophosphate (rxn03039), EC 2.4.2.7
   PRPP + 5-Amino-4-imidazolecarboxyamide → PPi + AICAR  (cytosol)

53. 1-(5-Phosphoribosyl)-5-amino-4-carboxyimidazole:L-aspartate ligase (rxn03147), EC 6.3.2.6
   ATP + L-Aspartate + 5'-Phosphoribosyl-4-carboxy-5-aminoimidazole → ADP + Phosphate + 2 H+ + SAICAR  (cytosol)

54. 2',3'-Cyclic GMP 3'-nucleotidohydrolase (rxn03483), EC 3.1.4.16
   H2O + 2',3'-Cyclic GMP → Gp  (cytosol)

55. Guanosine 3'-phosphate phosphohydrolase (rxn01549), EC 3.1.3.6
   H2O + Gp → Phosphate + H+ + Guanosine  (cytosol)

56. 5-carboxyamino-1-(5-phospho-D-ribosyl)imidazole carboxymutase (rxn05115), EC 5.4.99.18
   5'-Phosphoribosyl-4-carboxy-5-aminoimidazole → H+ + 5-phosphoribosyl-5-carboxyaminoimidazole  (cytosol)

57. Ribonucleotide reductase: GDP (rxn05233), EC 1.17.4.1
   GDP + trdrd → H2O + dGDP + trdox  (cytosol)

58. dATP:pyruvate O2-phosphotransferase (rxn01354), EC 2.7.1.40
   Phosphoenolpyruvate + dGDP → Pyruvate + dGTP  (cytosol)

59. 2'-Deoxyguanosine 5'-triphosphate pyrophosphohydrolase (rxn01351), EC 3.6.1.19
   H2O + dGTP → PPi + dGMP  (cytosol)

60. 2'-Deoxyguanosine 5'-monophosphate phosphohydrolase (rxn01445), EC 3.1.3.5, 3.1.3.5
   H2O + dGMP → Phosphate + H+ + Deoxyguanosine  (cytosol)

61. dGTP triphosphohydrolase (rxn01352), EC 3.1.5.1
   H+ + Deoxyguanosine + Triphosphate → H2O + dGTP  (cytosol)

62. ATP:(d)GMP phosphotransferase (rxn01509), EC 2.7.4.12, 2.7.4.8
   ATP + dGMP ⇌ ADP + dGDP  (cytosol)

63. Ribonucleotide reductase: GTP (rxn05234), EC 1.17.4.2
   GTP + trdrd → H2O + dGTP + trdox  (cytosol)